One subsystem of Sinorhizobium_meliloti_1021_SEED_model (yw595/SEED), a genome-scale metabolic model of Sinorhizobium meliloti 1021: 9 reactions and 7 genes.

1. Chorismate pyruvate-lyase (amino-accepting), EC 4.1.3.27
   L-Glutamine + Chorismate → Pyruvate + L-Glutamate + H+ + Anthranilate  (cytosol)
   Genes: peg.3681

2. N-(5-Phospho-D-ribosyl)anthranilate:pyrophosphate, EC 2.4.2.18
   Anthranilate + PRPP → PPi + N-5-phosphoribosyl-anthranilate  (cytosol)
   Genes: peg.2954

3. N-(5-Phospho-beta-D-ribosyl)anthranilate ketol-isomerase, EC 5.3.1.24
   N-5-phosphoribosyl-anthranilate ⇌ 1-(2-carboxyphenylamino)-1-deoxyribulose 5-phosphate  (cytosol)
   Genes: peg.1321

4. 1-(2-Carboxyphenylamino)-1-deoxy-D-ribulose-5-phosphate, EC 4.1.1.48
   H+ + 1-(2-carboxyphenylamino)-1-deoxyribulose 5-phosphate → H2O + CO2 + Indoleglycerol phosphate  (cytosol)
   Genes: peg.2955

5. (1S,2R)-1-C-(indol-3-yl)glycerol 3-phosphate, EC 4.2.1.20
   Indoleglycerol phosphate ⇌ Glyceraldehyde3-phosphate + indol  (cytosol)
   Genes: peg.1322 and peg.1323

6. L-Serine hydro-lyase (adding indoleglycerol-phosphate), EC 4.2.1.20
   L-Serine + Indoleglycerol phosphate ⇌ H2O + L-Tryptophan + Glyceraldehyde3-phosphate  (cytosol)
   Genes: peg.1322 and peg.1323

7. L-Serine hydro-lyase (adding indoleglycerol-phosphate), EC 4.2.1.122, 4.2.1.20
   L-Serine + indol ⇌ H2O + L-Tryptophan  (cytosol)
   Genes: peg.1322 and peg.1323

8. N-(5'-Phospho-D-ribosylformimino)-5-amino-1-, EC 5.3.1.16
   phosphoribosylformiminoaicar-phosphate ⇌ phosphoribulosylformimino-AICAR-phosphate  (cytosol)
   Genes: peg.1346

9. Chorismate pyruvate-lyase (amino-accepting), EC 4.1.3.27
   NH3 + Chorismate → H2O + Pyruvate + H+ + Anthranilate  (cytosol)
   Genes: peg.3681

Genes: peg.3681, peg.1346, peg.1322, peg.1323, peg.1321, peg.2955, peg.2954

Subsystem: Tryptophan synthesis